A KEGG organism pathway
Organism: Phaeobacter sp. LSS9 (Prokaryotes > Bacteria > Alphaproteobacteria > Phaeobacter) (part 1 of 2)
The steps and any description are KEGG's general ones. This genome's genes are matched to them by orthology.

## Reaction sequence 1
1. Acetyl-CoA <=> Acetoacetyl-CoA. 2 Acetyl-CoA <=> CoA + Acetoacetyl-CoA (R00238, EC 2.3.1.9). Catalysed by acetyl-CoA C-acetyltransferase: D1820_02045, D1820_11375, D1820_12145, D1820_14555, D1820_14920.
2. Acetoacetyl-CoA <=> (R)-3-Hydroxybutanoyl-CoA. (R)-3-Hydroxybutanoyl-CoA + NADP+ <=> Acetoacetyl-CoA + NADPH + H+ (R01977, EC 1.1.1.36). Catalysed by acetoacetyl-CoA reductase: phbB (D1820_14550).
3. (R)-3-Hydroxybutanoyl-CoA <=> Crotonoyl-CoA. (R)-3-Hydroxybutanoyl-CoA <=> Crotonoyl-CoA + H2O (R03027, EC 4.2.1.55). Catalysed by 3-hydroxybutyryl-CoA dehydratase: D1820_07385.
4. Crotonoyl-CoA <=> (2S)-Ethylmalonyl-CoA. (2S)-Ethylmalonyl-CoA + NADP+ <=> Crotonoyl-CoA + CO2 + NADPH + H+ (R09291, EC 1.3.1.85). Catalysed by crotonyl-CoA carboxylase/reductase: ccrA (D1820_14795).
5. (2S)-Ethylmalonyl-CoA <=> (2R)-Ethylmalonyl-CoA (R09979, EC 5.1.99.1). Catalysed by methylmalonyl-CoA/ethylmalonyl-CoA epimerase: mce (D1820_07135).
6. (2R)-Ethylmalonyl-CoA <=> (2S)-Methylsuccinyl-CoA (R09292, EC 5.4.99.63). Catalysed by ethylmalonyl-CoA mutase: D1820_14780.
7. (2S)-Methylsuccinyl-CoA <=> 2-Methylfumaryl-CoA. (2S)-Methylsuccinyl-CoA + Electron-transferring flavoprotein <=> 2-Methylfumaryl-CoA + Reduced electron-transferring flavoprotein (R09293, EC 1.3.8.12). Catalysed by (2S)-methylsuccinyl-CoA dehydrogenase: D1820_10540.
8. 2-Methylfumaryl-CoA <=> L-erythro-3-Methylmalyl-CoA. L-erythro-3-Methylmalyl-CoA <=> 2-Methylfumaryl-CoA + H2O (R05076, EC 4.2.1.148). Catalysed by 2-methylfumaryl-CoA hydratase: D1820_14710.
9. L-erythro-3-Methylmalyl-CoA <=> Propanoyl-CoA + Glyoxylate. Propanoyl-CoA + Glyoxylate <=> L-erythro-3-Methylmalyl-CoA (R00934, EC 4.1.3.24). Catalysed by malyl-CoA/(S)-citramalyl-CoA lyase: D1820_09925.
10. Glyoxylate <=> L-Malyl-CoA. L-Malyl-CoA <=> Acetyl-CoA + Glyoxylate (R00473, EC 4.1.3.24). Catalysed by malyl-CoA/(S)-citramalyl-CoA lyase: D1820_09925.
11. L-Malyl-CoA <=> (S)-Malate. L-Malyl-CoA + H2O <=> (S)-Malate + CoA (R10612, EC 3.1.2.30). Catalysed by (3S)-malyl-CoA thioesterase: D1820_14695.
12. From the product of step 9: Propanoyl-CoA <=> (S)-Methylmalonyl-CoA. ATP + Propanoyl-CoA + HCO3- <=> ADP + Orthophosphate + (S)-Methylmalonyl-CoA (R01859, EC 6.4.1.3). Catalysed by propionyl-CoA carboxylase alpha subunit: D1820_06230; propionyl-CoA carboxylase beta subunit: D1820_06255.
13. (S)-Methylmalonyl-CoA <=> (R)-Methylmalonyl-CoA. (R)-Methylmalonyl-CoA <=> (S)-Methylmalonyl-CoA (R02765, EC 5.1.99.1). Catalysed by methylmalonyl-CoA/ethylmalonyl-CoA epimerase: mce.
14. (R)-Methylmalonyl-CoA <=> Succinyl-CoA (R00833, EC 5.4.99.2). Catalysed by methylmalonyl-CoA mutase: D1820_06210.

## Reaction sequence 2
1. D-Fructose 6-phosphate + D-Glyceraldehyde 3-phosphate <=> D-Erythrose 4-phosphate + D-Xylulose 5-phosphate (R01067, EC 2.2.1.1). Catalysed by transketolase: tkt (D1820_04570).
2. D-Erythrose 4-phosphate + D-Fructose 6-phosphate <=> Sedoheptulose 7-phosphate + D-Glyceraldehyde 3-phosphate. Sedoheptulose 7-phosphate + D-Glyceraldehyde 3-phosphate <=> D-Erythrose 4-phosphate + D-Fructose 6-phosphate (R08575, EC 2.2.1.2). Catalysed by transaldolase: fsa (D1820_16000).
3. Sedoheptulose 7-phosphate + D-Glyceraldehyde 3-phosphate <=> D-Ribose 5-phosphate + D-Xylulose 5-phosphate (R01641, EC 2.2.1.1). Catalysed by transketolase: tkt.
4. D-Xylulose 5-phosphate <=> D-Ribulose 5-phosphate. D-Ribulose 5-phosphate <=> D-Xylulose 5-phosphate (R01529, EC 5.1.3.1). Catalysed by ribulose-phosphate 3-epimerase: D1820_14945.
5. D-Ribulose 5-phosphate <=> D-Ribose 5-phosphate. D-Ribose 5-phosphate <=> D-Ribulose 5-phosphate (R01056, EC 5.3.1.6). Catalysed by ribose 5-phosphate isomerase A: rpiA (D1820_06765); ribose 5-phosphate isomerase B: rpiB (D1820_01120).

## Reaction sequence 3
1. beta-D-Glucose 6-phosphate <=> D-Glucono-1,5-lactone 6-phosphate. beta-D-Glucose 6-phosphate + NADP+ <=> D-Glucono-1,5-lactone 6-phosphate + NADPH + H+ (R02736, EC 1.1.1.363, 1.1.1.49). Catalysed by glucose-6-phosphate 1-dehydrogenase: zwf (D1820_03565), zwf (D1820_08695).
2. D-Glucono-1,5-lactone 6-phosphate <=> 6-Phospho-D-gluconate. D-Glucono-1,5-lactone 6-phosphate + H2O <=> 6-Phospho-D-gluconate (R02035, EC 3.1.1.31). Catalysed by 6-phosphogluconolactonase: pgl (D1820_03570).
3. 6-Phospho-D-gluconate <=> 2-Dehydro-3-deoxy-6-phospho-D-gluconate. 6-Phospho-D-gluconate <=> 2-Dehydro-3-deoxy-6-phospho-D-gluconate + H2O (R02036, EC 4.2.1.12). Catalysed by phosphogluconate dehydratase: D1820_08700.
4. 2-Dehydro-3-deoxy-6-phospho-D-gluconate <=> D-Glyceraldehyde 3-phosphate + Pyruvate (R05605, EC 4.1.2.14). Catalysed by 2-dehydro-3-deoxyphosphogluconate aldolase / (4S)-4-hydroxy-2-oxoglutarate aldolase: eda (D1820_08705).

## Reaction sequence 4
1. Acetyl-CoA <=> Acetyl phosphate. Acetyl-CoA + Orthophosphate <=> CoA + Acetyl phosphate (R00230, EC 2.3.1.8). Catalysed by phosphate acetyltransferase: D1820_09125.
2. Acetyl phosphate <=> Acetate. ATP + Acetate <=> ADP + Acetyl phosphate (R00315, EC 2.7.2.1). Catalysed by acetate kinase: D1820_09120.

## Reaction sequence 5
1. (S)-Malate <=> Pyruvate + CO2. (S)-Malate + NADP+ <=> Pyruvate + CO2 + NADPH + H+ (R00216, EC 1.1.1.40). Catalysed by malate dehydrogenase (oxaloacetate-decarboxylating)(NADP+): D1820_01985, D1820_12465.
2. Pyruvate <=> Phosphoenolpyruvate. ATP + Pyruvate + Orthophosphate <=> AMP + Phosphoenolpyruvate + Diphosphate (R00206, EC 2.7.9.1). Catalysed by pyruvate, orthophosphate dikinase: D1820_16360.

## Reaction sequence 6 (genes listed for only part of it)
1. Acetyl-CoA <=> Malonyl-CoA. ATP + Acetyl-CoA + HCO3- <=> ADP + Orthophosphate + Malonyl-CoA (R00742, EC 6.4.1.2). Catalysed by acetyl-CoA carboxylase, biotin carboxylase subunit: accC (D1820_02330); acetyl-CoA carboxylase carboxyl transferase subunit alpha: D1820_09950; acetyl-CoA carboxylase carboxyl transferase subunit beta: D1820_13680; acetyl-CoA carboxylase biotin carboxyl carrier protein: accB (D1820_02335).
2. Malonyl-CoA <=> 3-Oxopropanoate. Reaction R00740. No gene is listed for this step.
3. 3-Oxopropanoate <=> 3-Hydroxypropanoate. Reaction R09289. No gene is listed for this step.
4. 3-Hydroxypropanoate <=> 3-Hydroxypropionyl-CoA. Reaction R09286. No gene is listed for this step.
5. 3-Hydroxypropionyl-CoA <=> Propenoyl-CoA. 3-Hydroxypropionyl-CoA <=> Propenoyl-CoA + H2O (R03045, EC 4.2.1.17). Catalysed by 3-hydroxyacyl-CoA dehydrogenase / enoyl-CoA hydratase / 3-hydroxybutyryl-CoA epimerase: D1820_02040.
6. Propenoyl-CoA <=> Propanoyl-CoA. Propanoyl-CoA + NADP+ <=> Propenoyl-CoA + NADPH + H+ (R00919, EC 1.3.1.-). Catalysed by acrylyl-CoA reductase (NADPH): D1820_02935.
7. Propanoyl-CoA <=> (S)-Methylmalonyl-CoA. Reaction R01859 (D1820_06230, D1820_06255), as in step 12 of reaction sequence 1.
8. (S)-Methylmalonyl-CoA <=> (R)-Methylmalonyl-CoA. Reaction R02765 (mce), as in step 13 of reaction sequence 1.
9. (R)-Methylmalonyl-CoA <=> Succinyl-CoA. Reaction R00833 (D1820_06210), as in step 14 of reaction sequence 1.
10. Succinyl-CoA <=> Succinate. Reaction R00406. No gene is listed for this step.
11. Succinate <=> Fumarate. Quinone + Succinate <=> Hydroquinone + Fumarate (R02164, EC 1.3.5.1). Catalysed by succinate dehydrogenase flavoprotein subunit: D1820_14735; succinate dehydrogenase iron-sulfur subunit: D1820_14745; succinate dehydrogenase cytochrome b subunit: sdhC (D1820_14725); succinate dehydrogenase membrane anchor subunit: sdhD (D1820_14730).
12. Fumarate <=> (S)-Malate. (S)-Malate <=> Fumarate + H2O (R01082, EC 4.2.1.2). Catalysed by fumarate hydratase, class II: fumC (D1820_02895).
13. (S)-Malate <=> L-Malyl-CoA. Reaction R00406. No gene is listed for this step.
14. L-Malyl-CoA <=> Acetyl-CoA + Glyoxylate. Reaction R00473 (D1820_09925), as in step 10 of reaction sequence 1.
15. From the product of step 6: Propanoyl-CoA <=> L-erythro-3-Methylmalyl-CoA. Reaction R00934 (D1820_09925), as in step 9 of reaction sequence 1.
16. L-erythro-3-Methylmalyl-CoA <=> 2-Methylfumaryl-CoA. Reaction R05076 (D1820_14710), as in step 8 of reaction sequence 1.
17. 2-Methylfumaryl-CoA <=> 3-Methylfumaryl-CoA. Reaction R09283. No gene is listed for this step.
18. 3-Methylfumaryl-CoA <=> (3S)-Citramalyl-CoA. Reaction R09282. No gene is listed for this step.
19. (3S)-Citramalyl-CoA <=> Acetyl-CoA + Pyruvate (R00237, EC 4.1.3.25). Catalysed by malyl-CoA/(S)-citramalyl-CoA lyase: D1820_09925.

## Reaction sequence 7 (genes listed for only part of it)
1. CO2 + D-Ribulose 1,5-bisphosphate <=> 3-Phospho-D-glycerate. Reaction R00024. No gene is listed for this step.
2. 3-Phospho-D-glycerate <=> 3-Phospho-D-glyceroyl phosphate. ATP + 3-Phospho-D-glycerate <=> ADP + 3-Phospho-D-glyceroyl phosphate (R01512, EC 2.7.2.3). Catalysed by phosphoglycerate kinase: D1820_04720.
3. 3-Phospho-D-glyceroyl phosphate <=> D-Glyceraldehyde 3-phosphate. D-Glyceraldehyde 3-phosphate + Orthophosphate + NAD+ <=> 3-Phospho-D-glyceroyl phosphate + NADH + H+ (R01061, EC 1.2.1.12). Catalysed by glyceraldehyde 3-phosphate dehydrogenase (phosphorylating): gap (D1820_04585), gap (D1820_08450), D1820_15865.
4. D-Glyceraldehyde 3-phosphate <=> Glycerone phosphate (R01015, EC 5.3.1.1). Catalysed by triosephosphate isomerase (TIM): D1820_05785.
5. D-Glyceraldehyde 3-phosphate + Glycerone phosphate <=> D-Fructose 1,6-bisphosphate. D-Fructose 1,6-bisphosphate <=> Glycerone phosphate + D-Glyceraldehyde 3-phosphate (R01068, EC 4.1.2.13). Catalysed by fructose-bisphosphate aldolase, class I: D1820_06850; fructose-bisphosphate aldolase, class II: D1820_16640.
6. D-Fructose 1,6-bisphosphate <=> D-Fructose 6-phosphate. D-Fructose 1,6-bisphosphate + H2O <=> D-Fructose 6-phosphate + Orthophosphate (R00762, EC 3.1.3.11). Catalysed by fructose-1,6-bisphosphatase II / sedoheptulose-1,7-bisphosphatase: glpX (D1820_00095).
7. D-Fructose 6-phosphate + D-Glyceraldehyde 3-phosphate <=> D-Erythrose 4-phosphate + D-Xylulose 5-phosphate. Reaction R01067 (tkt), as in step 1 of reaction sequence 2.
8. D-Erythrose 4-phosphate + Glycerone phosphate <=> Sedoheptulose 1,7-bisphosphate. Sedoheptulose 1,7-bisphosphate <=> Glycerone phosphate + D-Erythrose 4-phosphate (R01829, EC 4.1.2.13). Catalysed by fructose-bisphosphate aldolase, class I: D1820_06850; fructose-bisphosphate aldolase, class II: D1820_16640.
9. From the product of step 7: D-Erythrose 4-phosphate + D-Fructose 6-phosphate <=> Sedoheptulose 7-phosphate + D-Glyceraldehyde 3-phosphate. Reaction R08575 (fsa), as in step 2 of reaction sequence 2.
10. From the product of step 8: Sedoheptulose 1,7-bisphosphate <=> Sedoheptulose 7-phosphate. Sedoheptulose 1,7-bisphosphate + H2O <=> Sedoheptulose 7-phosphate + Orthophosphate (R01845, EC 3.1.3.11, 3.1.3.37). Catalysed by fructose-1,6-bisphosphatase II / sedoheptulose-1,7-bisphosphatase: glpX.
11. Sedoheptulose 7-phosphate + D-Glyceraldehyde 3-phosphate <=> D-Ribose 5-phosphate + D-Xylulose 5-phosphate. Reaction R01641 (tkt), as in step 3 of reaction sequence 2.
12. D-Ribose 5-phosphate <=> D-Ribulose 5-phosphate. Reaction R01056 (rpiA, rpiB), as in step 5 of reaction sequence 2.
13. From the product of step 11: D-Xylulose 5-phosphate <=> D-Ribulose 5-phosphate. Reaction R01529 (D1820_14945), as in step 4 of reaction sequence 2.
14. D-Ribulose 5-phosphate <=> D-Ribulose 1,5-bisphosphate. Reaction R01523. No gene is listed for this step.

## Reaction sequence 8 (genes listed for only part of it)
1. Oxaloacetate + Acetyl-CoA <=> Citrate. Citrate + CoA <=> Acetyl-CoA + H2O + Oxaloacetate (R00351, EC 2.3.3.1). Catalysed by citrate synthase: gltA (D1820_04455), D1820_09130.
2. Citrate <=> cis-Aconitate. Citrate <=> cis-Aconitate + H2O (R01325, EC 4.2.1.3). Catalysed by aconitate hydratase: acnA (D1820_05015).
3. cis-Aconitate <=> Isocitrate. Isocitrate <=> cis-Aconitate + H2O (R01900, EC 4.2.1.3). Catalysed by aconitate hydratase: acnA.
4. Isocitrate <=> Oxalosuccinate. Isocitrate + NADP+ <=> Oxalosuccinate + NADPH + H+ (R01899, EC 1.1.1.42). Catalysed by isocitrate dehydrogenase: D1820_08880.
5. Oxalosuccinate <=> 2-Oxoglutarate. Oxalosuccinate <=> 2-Oxoglutarate + CO2 (R00268, EC 1.1.1.42). Catalysed by isocitrate dehydrogenase: D1820_08880.
6. 2-Oxoglutarate <=> L-Glutamate. L-Glutamate + NADP+ + H2O <=> 2-Oxoglutarate + Ammonia + NADPH + H+ (R00248, EC 1.4.1.13, 1.4.1.3). Catalysed by glutamate dehydrogenase (NAD(P)+): D1820_00140; glutamate synthase (NADPH) large chain: D1820_13015; glutamate synthase (NADPH) small chain: D1820_13010.
7. L-Glutamate <=> L-threo-3-Methylaspartate. Reaction R00262. No gene is listed for this step.
8. L-threo-3-Methylaspartate <=> Mesaconate. Reaction R03696. No gene is listed for this step.
9. Mesaconate <=> 2-Methylfumaryl-CoA. Reaction R10904. No gene is listed for this step.
10. 2-Methylfumaryl-CoA <=> L-erythro-3-Methylmalyl-CoA. Reaction R05076 (D1820_14710), as in step 8 of reaction sequence 1.
11. L-erythro-3-Methylmalyl-CoA <=> Glyoxylate. Reaction R00934 (D1820_09925), as in step 9 of reaction sequence 1.
12. Glyoxylate + Acetyl-CoA <=> L-Malyl-CoA. Reaction R00473 (D1820_09925), as in step 10 of reaction sequence 1.
13. L-Malyl-CoA <=> (S)-Malate. Reaction R10612 (D1820_14695), as in step 11 of reaction sequence 1.
14. (S)-Malate <=> Oxaloacetate. (S)-Malate + NAD+ <=> Oxaloacetate + NADH + H+ (R00342, EC 1.1.1.37). Catalysed by malate dehydrogenase: mdh (D1820_14680).

## Reaction sequence 9 (genes listed for only part of it)
1. beta-D-Glucose 6-phosphate <=> D-Glucono-1,5-lactone 6-phosphate. Reaction R02736 (zwf), as in step 1 of reaction sequence 3. Alternatively: beta-D-Glucose 6-phosphate + NAD+ <=> D-Glucono-1,5-lactone 6-phosphate + NADH + H+ (R10907, EC 1.1.1.363, 1.1.1.388). Catalysed by glucose-6-phosphate 1-dehydrogenase: zwf; NAD+ dependent glucose-6-phosphate dehydrogenase: D1820_15470.
2. D-Glucono-1,5-lactone 6-phosphate <=> 6-Phospho-D-gluconate. Reaction R02035 (pgl), as in step 2 of reaction sequence 3.
3. 6-Phospho-D-gluconate <=> D-Ribulose 5-phosphate. Reaction R01528 or R10221. No gene is listed for this step.
4. D-Ribulose 5-phosphate <=> D-Xylulose 5-phosphate. Reaction R01529 (D1820_14945), as in step 4 of reaction sequence 2.
5. From the product of step 3: D-Ribulose 5-phosphate <=> D-Ribose 5-phosphate. Reaction R01056 (rpiA, rpiB), as in step 5 of reaction sequence 2.
6. D-Ribose 5-phosphate + D-Xylulose 5-phosphate <=> Sedoheptulose 7-phosphate + D-Glyceraldehyde 3-phosphate. Reaction R01641 (tkt), as in step 3 of reaction sequence 2.
7. Sedoheptulose 7-phosphate + D-Glyceraldehyde 3-phosphate <=> D-Erythrose 4-phosphate + D-Fructose 6-phosphate. Reaction R08575 (fsa), as in step 2 of reaction sequence 2.
8. D-Erythrose 4-phosphate + D-Xylulose 5-phosphate <=> D-Fructose 6-phosphate + D-Glyceraldehyde 3-phosphate. Reaction R01067 (tkt), as in step 1 of reaction sequence 2.
9. D-Fructose 6-phosphate <=> alpha-D-Glucose 6-phosphate. alpha-D-Glucose 6-phosphate <=> D-Fructose 6-phosphate (R13199, EC 5.3.1.9). Catalysed by glucose-6-phosphate isomerase: D1820_08690.
10. alpha-D-Glucose 6-phosphate <=> beta-D-Glucose 6-phosphate (R02739, EC 5.3.1.9). Catalysed by glucose-6-phosphate isomerase: D1820_08690.

## Reaction sequence 10 (genes listed for only part of it)
1. Acetyl-CoA <=> Pyruvate. Reaction R01196 or R10866. No gene is listed for this step.
2. Pyruvate <=> Phosphoenolpyruvate. Reaction R00206 (D1820_16360), as in step 2 of reaction sequence 5.
3. Phosphoenolpyruvate <=> Oxaloacetate. Reaction R00345. No gene is listed for this step.
Alternative to steps 2-3: Pyruvate <=> Oxaloacetate. ATP + Pyruvate + HCO3- <=> ADP + Orthophosphate + Oxaloacetate (R00344, EC 6.4.1.1). Catalysed by pyruvate carboxylase: D1820_00475.
4. Oxaloacetate <=> (S)-Malate. Reaction R00342 (mdh), as in step 14 of reaction sequence 8.
5. (S)-Malate <=> Fumarate. Reaction R01082 (fumC), as in step 12 of reaction sequence 6.
6. Fumarate <=> Succinate. Reaction R02164 (D1820_14735, D1820_14745, sdhC, sdhD), as in step 11 of reaction sequence 6.
7. Succinate <=> Succinyl-CoA. ATP + Succinate + CoA <=> ADP + Orthophosphate + Succinyl-CoA (R00405, EC 6.2.1.5). Catalysed by succinyl-CoA synthetase alpha subunit: D1820_14660; succinyl-CoA synthetase beta subunit: D1820_14670.
8. Succinyl-CoA <=> 2-Oxoglutarate. Reaction R01197. No gene is listed for this step.
9. 2-Oxoglutarate <=> Isocitrate. Isocitrate + NADP+ <=> 2-Oxoglutarate + CO2 + NADPH + H+ (R00267, EC 1.1.1.42). Catalysed by isocitrate dehydrogenase: D1820_08880.
10. Isocitrate <=> cis-Aconitate. Reaction R01900 (acnA), as in step 3 of reaction sequence 8.
11. cis-Aconitate <=> Citrate. Reaction R01325 (acnA), as in step 2 of reaction sequence 8.
12. Citrate <=> (3S)-Citryl-CoA. Reaction R01322. No gene is listed for this step.
13. (3S)-Citryl-CoA <=> Oxaloacetate + Acetyl-CoA. Reaction R00354. No gene is listed for this step.

## Reaction sequence 11
1. Phenylacetic acid <=> Phenylacetyl-CoA. ATP + Phenylacetic acid + CoA <=> AMP + Diphosphate + Phenylacetyl-CoA (R02539, EC 6.2.1.30). Catalysed by phenylacetate-CoA ligase: paaF (D1820_08110).
2. Phenylacetyl-CoA <=> 2-(1,2-Epoxy-1,2-dihydrophenyl)acetyl-CoA. Phenylacetyl-CoA + Oxygen + NADPH + H+ <=> 2-(1,2-Epoxy-1,2-dihydrophenyl)acetyl-CoA + H2O + NADP+ (R09838, EC 1.14.13.149). Catalysed by ring-1,2-phenylacetyl-CoA epoxidase subunit PaaA: D1820_14875, D1820_14900; ring-1,2-phenylacetyl-CoA epoxidase subunit PaaB: D1820_14895; ring-1,2-phenylacetyl-CoA epoxidase subunit PaaC: paaI (D1820_14890); ring-1,2-phenylacetyl-CoA epoxidase subunit PaaD: paaJ (D1820_14885); ring-1,2-phenylacetyl-CoA epoxidase subunit PaaE: D1820_07735, D1820_14880.
3. 2-(1,2-Epoxy-1,2-dihydrophenyl)acetyl-CoA <=> 2-Oxepin-2(3H)-ylideneacetyl-CoA (R09837, EC 5.3.3.18). Catalysed by 2-(1,2-epoxy-1,2-dihydrophenyl)acetyl-CoA isomerase: D1820_04465, D1820_08120.
4. 2-Oxepin-2(3H)-ylideneacetyl-CoA <=> 3-Oxo-5,6-dehydrosuberyl-CoA semialdehyde. 2-Oxepin-2(3H)-ylideneacetyl-CoA + H2O <=> 3-Oxo-5,6-dehydrosuberyl-CoA semialdehyde (R09836, EC 3.3.2.12). Catalysed by oxepin-CoA hydrolase / 3-oxo-5,6-dehydrosuberyl-CoA semialdehyde dehydrogenase: paaZ (D1820_08125), paaZ (D1820_18030).
5. 3-Oxo-5,6-dehydrosuberyl-CoA semialdehyde <=> 3-Oxo-5,6-dehydrosuberyl-CoA. 3-Oxo-5,6-dehydrosuberyl-CoA semialdehyde + NADP+ + H2O <=> 3-Oxo-5,6-dehydrosuberyl-CoA + NADPH + H+ (R09820, EC 1.2.1.91). Catalysed by oxepin-CoA hydrolase / 3-oxo-5,6-dehydrosuberyl-CoA semialdehyde dehydrogenase: paaZ.
6. 3-Oxo-5,6-dehydrosuberyl-CoA <=> 5-Carboxy-2-pentenoyl-CoA. 3-Oxo-5,6-dehydrosuberyl-CoA + CoA <=> 5-Carboxy-2-pentenoyl-CoA + Acetyl-CoA (R09839, EC 2.3.1.223). Catalysed by 2-(1,2-epoxy-1,2-dihydrophenyl)acetyl-CoA isomerase: D1820_04465, D1820_08120.
7. 5-Carboxy-2-pentenoyl-CoA <=> (3S)-3-Hydroxyadipyl-CoA. 5-Carboxy-2-pentenoyl-CoA + H2O <=> (3S)-3-Hydroxyadipyl-CoA (R06942, EC 4.2.1.17). Catalysed by 3-hydroxyacyl-CoA dehydrogenase / enoyl-CoA hydratase / 3-hydroxybutyryl-CoA epimerase: D1820_02040.
8. (3S)-3-Hydroxyadipyl-CoA <=> 3-Oxoadipyl-CoA. (3S)-3-Hydroxyadipyl-CoA + NAD+ <=> 3-Oxoadipyl-CoA + NADH + H+ (R06941, EC 1.1.1.157, 1.1.1.35). Catalysed by 3-hydroxybutyryl-CoA dehydrogenase: D1820_10485; 3-hydroxyacyl-CoA dehydrogenase / enoyl-CoA hydratase / 3-hydroxybutyryl-CoA epimerase: D1820_02040.
9. 3-Oxoadipyl-CoA <=> Succinyl-CoA. Succinyl-CoA + Acetyl-CoA <=> CoA + 3-Oxoadipyl-CoA (R00829, EC 2.3.1.174). Catalysed by 3-oxoadipyl-CoA thiolase: pcaF (D1820_14905).

## Reaction sequence 12 (genes listed for only part of it)
1. Glycine <=> L-Serine. 5,10-Methylenetetrahydrofolate + Glycine + H2O <=> Tetrahydrofolate + L-Serine (R00945, EC 2.1.2.1). Catalysed by glycine hydroxymethyltransferase: D1820_01965, D1820_07180.
2. L-Serine <=> Hydroxypyruvate. L-Serine + Glyoxylate <=> Hydroxypyruvate + Glycine (R00588, EC 2.6.1.45). Catalysed by alanine-glyoxylate transaminase / serine-glyoxylate transaminase / serine-pyruvate transaminase: D1820_06865.
3. Hydroxypyruvate <=> D-Glycerate. D-Glycerate + NAD+ <=> Hydroxypyruvate + NADH + H+ (R01388, EC 1.1.1.26, 1.1.1.81). Catalysed by glyoxylate reductase: D1820_08840; glyoxylate/hydroxypyruvate reductase: D1820_07990.
4. D-Glycerate <=> 2-Phospho-D-glycerate. D-Glycerate + ATP <=> 2-Phospho-D-glycerate + ADP (R08572, EC 2.7.1.165). Catalysed by glycerate 2-kinase: D1820_13840.
5. 2-Phospho-D-glycerate <=> Phosphoenolpyruvate. 2-Phospho-D-glycerate <=> Phosphoenolpyruvate + H2O (R00658, EC 4.2.1.11). Catalysed by enolase 1/2/3: D1820_01470.
6. Phosphoenolpyruvate <=> Oxaloacetate. Reaction R00345. No gene is listed for this step.
7. Oxaloacetate <=> (S)-Malate. Reaction R00342 (mdh), as in step 14 of reaction sequence 8.
8. (S)-Malate <=> L-Malyl-CoA. Reaction R01256. No gene is listed for this step.
9. L-Malyl-CoA <=> Glyoxylate. Reaction R00473 (D1820_09925), as in step 10 of reaction sequence 1.
10. Glyoxylate <=> Glycine. Reaction R00588 (D1820_06865), as in step 2 of reaction sequence 12.

## Reaction sequence 13 (genes listed for only part of it)
1. Nitrate <=> Nitrite. Reaction R00798. No gene is listed for this step.
2. Nitrite <=> Nitric oxide. Nitric oxide + H2O + Ferricytochrome c <=> Nitrite + Ferrocytochrome c + H+ (R00783, EC 1.7.2.1). Catalysed by nitrite reductase (NO-forming): nirK (D1820_17835). Alternatively: Nitric oxide + H2O + Oxidized azurin <=> Nitrite + Reduced azurin + H+ (R00785, EC 1.7.2.1). Catalysed by nitrite reductase (NO-forming): nirK.
3. Nitric oxide <=> Nitrous oxide. 2 Nitric oxide + 2 Ferrocytochrome c + 2 H+ <=> Nitrous oxide + 2 Ferricytochrome c + H2O (R00294, EC 1.7.2.5). Catalysed by nitric oxide reductase subunit C: D1820_17850; nitric oxide reductase subunit B: D1820_17855.
4. Nitrous oxide <=> Nitrogen. Nitrogen + 2 Ferricytochrome c + H2O <=> Nitrous oxide + 2 Ferrocytochrome c + 2 H+ (R02804, EC 1.7.2.4). Catalysed by nitrous-oxide reductase: nosZ (D1820_18970).

## Reaction sequence 14 (genes listed for only part of it)
1. S,S-Dimethyl-beta-propiothetin <=> 3-(Methylthio)propanoate. Reaction R10333. No gene is listed for this step.
2. 3-(Methylthio)propanoate <=> 3-(Methylthio)propanoyl-CoA. ATP + 3-(Methylthio)propanoate + CoA <=> AMP + Diphosphate + 3-(Methylthio)propanoyl-CoA (R10820, EC 6.2.1.44). Catalysed by 3-(methylthio)propionyl---CoA ligase: D1820_02025, D1820_12745.
3. 3-(Methylthio)propanoyl-CoA <=> 3-(Methylthio)acryloyl-CoA. 3-(Methylthio)propanoyl-CoA + Acceptor <=> 3-(Methylthio)acryloyl-CoA + Reduced acceptor (R11130, EC 1.3.99.41). Catalysed by 3-(methylsulfanyl)propanoyl-CoA dehydrogenase: D1820_02070, D1820_14420, D1820_17690.
4. 3-(Methylthio)acryloyl-CoA <=> Methanethiol + Acetaldehyde. 3-(Methylthio)acryloyl-CoA + 2 H2O <=> Acetaldehyde + Methanethiol + CoA + CO2 (R10936, EC 4.2.1.155). Catalysed by (methylthio)acryloyl-CoA hydratase: D1820_17695.

## Reaction sequence 15 (genes listed for only part of it)
1. Ectoine <=> N(alpha)-Acetyl-L-2,4-diaminobutyrate. Ectoine + H2O <=> N(alpha)-Acetyl-L-2,4-diaminobutyrate (R09800, EC 3.5.4.44). Catalysed by ectoine hydrolase: D1820_16985.
2. N(alpha)-Acetyl-L-2,4-diaminobutyrate <=> L-2,4-Diaminobutanoate. Reaction R09801. No gene is listed for this step.
3. L-2,4-Diaminobutanoate <=> L-Aspartate 4-semialdehyde. L-Glutamate + L-Aspartate 4-semialdehyde <=> 2-Oxoglutarate + L-2,4-Diaminobutanoate (R06977, EC 2.6.1.76). Catalysed by L-2,4-diaminobutyrate transaminase: D1820_16980.
4. L-Aspartate 4-semialdehyde <=> L-Aspartate. Reaction R09805. No gene is listed for this step.

## Further reactions
Crotonoyl-CoA <=> (S)-3-Hydroxybutanoyl-CoA. (S)-3-Hydroxybutanoyl-CoA <=> Crotonoyl-CoA + H2O (R03026, EC 4.2.1.17). Catalysed by 3-hydroxyacyl-CoA dehydrogenase / enoyl-CoA hydratase / 3-hydroxybutyryl-CoA epimerase: D1820_02040.
(S)-3-Hydroxybutanoyl-CoA <=> Acetoacetyl-CoA. (S)-3-Hydroxybutanoyl-CoA + NAD+ <=> Acetoacetyl-CoA + NADH + H+ (R01975, EC 1.1.1.35). Catalysed by 3-hydroxyacyl-CoA dehydrogenase / enoyl-CoA hydratase / 3-hydroxybutyryl-CoA epimerase: D1820_02040; 3-hydroxyacyl-CoA dehydrogenase: D1820_14915.
2-Hydroxymuconate <=> gamma-Oxalocrotonate (R03966, EC 5.3.2.6). Catalysed by 4-oxalocrotonate tautomerase: D1820_08975.
2-Hydroxy-5-methyl-cis,cis-muconate <=> 2-Oxo-5-methyl-cis-muconate (R05389, EC 5.3.2.6). Catalysed by 4-oxalocrotonate tautomerase: D1820_08975.
5-Oxopentanoate <=> Glutarate. 5-Oxopentanoate + NAD+ + H2O <=> Glutarate + NADH + H+ (R02401, EC 1.2.1.20). Catalysed by succinate-semialdehyde dehydrogenase / glutarate-semialdehyde dehydrogenase: D1820_09510, D1820_18155, D1820_18810.
Glutaryl-CoA <=> Crotonoyl-CoA. Glutaryl-CoA + Electron-transferring flavoprotein <=> Crotonoyl-CoA + Reduced electron-transferring flavoprotein + CO2 (R02488, EC 1.3.8.6). Catalysed by glutaryl-CoA dehydrogenase: D1820_03835.
L-Pipecolate <=> (S)-2,3,4,5-Tetrahydropyridine-2-carboxylate. (S)-2,3,4,5-Tetrahydropyridine-2-carboxylate <=> L-Pipecolate (R08414). Catalysed by L-pipecolate oxidase: D1820_17585.
trans-Cinnamate <=> cis-3-(3-Carboxyethenyl)-3,5-cyclohexadiene-1,2-diol. trans-Cinnamate + Oxygen + NADH + H+ <=> cis-3-(3-Carboxyethenyl)-3,5-cyclohexadiene-1,2-diol + NAD+ (R06783, EC 1.14.12.19). Catalysed by 3-phenylpropionate/trans-cinnamate dioxygenase ferredoxin reductase component: D1820_09335.
trans-3-Hydroxycinnamate <=> trans-2,3-Dihydroxycinnamate. trans-3-Hydroxycinnamate + Oxygen + NADH + H+ <=> trans-2,3-Dihydroxycinnamate + H2O + NAD+ (R06787, EC 1.14.13.127). Catalysed by 3-(3-hydroxy-phenyl)propionate hydroxylase: D1820_10880.
Acetate <=> Acetyl-CoA. ATP + Acetate + CoA <=> AMP + Diphosphate + Acetyl-CoA (R00235, EC 6.2.1.1). Catalysed by acetyl-CoA synthetase: D1820_00910, acs (D1820_02505).
Formate + Tetrahydrofolate <=> 10-Formyltetrahydrofolate. Tetrahydrofolate + Formate + ATP <=> ADP + Orthophosphate + 10-Formyltetrahydrofolate (R00943, EC 6.3.4.3). Catalysed by formate--tetrahydrofolate ligase: D1820_16105.
10-Formyltetrahydrofolate <=> 5,10-Methenyltetrahydrofolate. 5,10-Methenyltetrahydrofolate + H2O <=> 10-Formyltetrahydrofolate + H+ (R01655, EC 3.5.4.9). Catalysed by methylenetetrahydrofolate dehydrogenase (NADP+) / methenyltetrahydrofolate cyclohydrolase: folD (D1820_16115).
5,10-Methenyltetrahydrofolate <=> 5,10-Methylenetetrahydrofolate. 5,10-Methylenetetrahydrofolate + NADP+ <=> 5,10-Methenyltetrahydrofolate + NADPH (R01220, EC 1.5.1.5). Catalysed by methylenetetrahydrofolate dehydrogenase (NADP+) / methenyltetrahydrofolate cyclohydrolase: folD.
5,10-Methylenetetrahydrofolate <=> 5-Methyltetrahydrofolate. 5-Methyltetrahydrofolate + NAD+ <=> 5,10-Methylenetetrahydrofolate + NADH + H+ (R07168, EC 1.5.1.54). Catalysed by methylenetetrahydrofolate reductase (NADH): metF (D1820_01610), D1820_03995.
Maleic acid <=> Fumarate (R01087, EC 5.2.1.1). Catalysed by maleate isomerase: D1820_06035.
(2R)-3-Sulfolactate <=> 3-Sulfopyruvate. (2R)-3-Sulfolactate + NAD+ <=> 3-Sulfopyruvate + NADH + H+ (R07136, EC 1.1.1.37). Catalysed by malate dehydrogenase: mdh.
3-Sulfopyruvate <=> Sulfoacetaldehyde. 3-Sulfopyruvate <=> Sulfoacetaldehyde + CO2 (R05774, EC 4.1.1.79). Catalysed by sulfopyruvate decarboxylase subunit alpha: D1820_16930; sulfopyruvate decarboxylase subunit beta: comE (D1820_16925).
D-Galactonate <=> 2-Dehydro-3-deoxy-D-galactonate. D-Galactonate <=> 2-Dehydro-3-deoxy-D-galactonate + H2O (R03033, EC 4.2.1.6). Catalysed by galactonate dehydratase: D1820_15130.
L-Aspartate <=> 4-Phospho-L-aspartate. ATP + L-Aspartate <=> ADP + 4-Phospho-L-aspartate (R00480, EC 2.7.2.4). Catalysed by aspartate kinase: D1820_06645.
4-Phospho-L-aspartate <=> L-Aspartate 4-semialdehyde. L-Aspartate 4-semialdehyde + Orthophosphate + NADP+ <=> 4-Phospho-L-aspartate + NADPH + H+ (R02291, EC 1.2.1.11). Catalysed by aspartate-semialdehyde dehydrogenase: D1820_13785.
2-Hydroxy-5-carboxymethylmuconate semialdehyde <=> 5-Carboxymethyl-2-hydroxymuconate. 2-Hydroxy-5-carboxymethylmuconate semialdehyde + NAD+ + H2O <=> 5-Carboxymethyl-2-hydroxymuconate + NADH + H+ (R04418, EC 1.2.1.60). Catalysed by 5-carboxymethyl-2-hydroxymuconic-semialdehyde dehydrogenase: hpaE (D1820_13410).
5-Carboxymethyl-2-hydroxymuconate <=> 5-Carboxy-2-oxohept-3-enedioate (R04379, EC 5.3.3.10). Catalysed by 5-carboxymethyl-2-hydroxymuconate isomerase: D1820_13405.
Trimethylamine <=> 2-(Methylthio)ethanesulfonate. Trimethylamine + Coenzyme M <=> 2-(Methylthio)ethanesulfonate + Dimethylamine (R09124, EC 2.1.1.250). Catalysed by trimethylamine---corrinoid protein Co-methyltransferase: D1820_00060, D1820_03305, D1820_04225.

Name of this pathway: Microbial metabolism in diverse environments - Phaeobacter sp. LSS9
KEGG pathway phq01120
Class: Pathway map
